Organism: Homo sapiens

## Associated metabolites
PA(19:2(10Z,13Z)/20:4(5Z,8Z,11Z,14Z)-OH(18R)); PA(19:2(10Z,13Z)/20:4(5Z,8Z,11Z,14Z)-OH(19S)); PA(19:2(10Z,13Z)/20:4(5Z,8Z,11Z,14Z)-OH(20)); PA(19:2(10Z,13Z)/20:4(6E,8Z,11Z,13E)-2OH(5S,15S)); PA(19:2(10Z,13Z)/20:4(6E,8Z,11Z,14Z)+=O(5)); PA(19:2(10Z,13Z)/20:4(6E,8Z,11Z,14Z)-OH(5S)); PA(19:2(10Z,13Z)/20:4(6Z,8E,10E,14Z)-2OH(5S,12R)); PA(19:2(10Z,13Z)/20:4(7E,9E,11Z,13E)-3OH(5S,6R,15S)); PA(19:2(10Z,13Z)/20:4(8Z,11Z,14Z,17Z)-2OH(5S,6R)); PA(19:2(10Z,13Z)/20:5(5Z,8Z,10E,14Z,17Z)-OH(12)); PA(19:2(10Z,13Z)/20:5(5Z,8Z,11Z,14Z,16E)-OH(18)); PA(19:2(10Z,13Z)/20:5(5Z,8Z,11Z,14Z,16E)-OH(18R)); PA(19:2(10Z,13Z)/20:5(6E,8Z,11Z,14Z,17Z)-OH(5)); PA(19:2(10Z,13Z)/20:5(7Z,9Z,11E,13E,17Z)-3OH(5,6,15)); PA(19:2(10Z,13Z)/22:5(4Z,7Z,10Z,13Z,19Z)-O(16,17)); PA(19:2(10Z,13Z)/22:6(4Z,7Z,10Z,12E,16Z,19Z)-OH(14)); PA(19:2(10Z,13Z)/22:6(4Z,7Z,10Z,13E,15E,19Z)-OH(17)); PA(19:2(10Z,13Z)/22:6(4Z,7Z,11E,13Z,15E,19Z)-2OH(10S,17)); PA(19:2(10Z,13Z)/22:6(4Z,8Z,10Z,13Z,16Z,19Z)-OH(7)); PA(19:2(10Z,13Z)/22:6(5Z,7Z,10Z,13Z,16Z,19Z)-OH(4)); PA(19:2(10Z,13Z)/22:6(5Z,8E,10Z,13Z,15E,19Z)-2OH(7S, 17S)); PA(19:2(10Z,13Z)/5-iso PGF2VI); PA(19:2(10Z,13Z)/6 keto-PGF1alpha); PA(19:2(10Z,13Z)/LTE4); PA(19:2(10Z,13Z)/PGD1); PA(19:2(10Z,13Z)/PGD2); PA(19:2(10Z,13Z)/PGE1); PA(19:2(10Z,13Z)/PGE2); PA(19:2(10Z,13Z)/PGF1alpha); PA(19:2(10Z,13Z)/PGF2alpha); PA(19:2(10Z,13Z)/PGJ2); PA(19:2(10Z,13Z)/TXB2); PA(20:0/10:0); PA(20:0/12:0); PA(20:0/13:0); PA(20:0/14:0); PA(20:0/14:1(9Z)); PA(20:0/15:0); PA(20:0/16:0); PA(20:0/16:1(9Z)); PA(20:0/17:0); PA(20:0/18:0); PA(20:0/18:1(11Z)); PA(20:0/18:1(12Z)-2OH(9,10)); PA(20:0/18:1(12Z)-O(9S,10R)); PA(20:0/18:1(9Z)); PA(20:0/18:1(9Z)-O(12,13)); PA(20:0/18:2(10E,12Z)+=O(9)); PA(20:0/18:2(9Z,11E)+=O(13)); PA(20:0/18:2(9Z,12Z)); PA(20:0/18:3(10,12,15)-OH(9)); PA(20:0/18:3(6Z,9Z,12Z)); PA(20:0/18:3(9,11,15)-OH(13)); PA(20:0/18:3(9Z,12Z,15Z)); PA(20:0/18:4(6Z,9Z,12Z,15Z)); PA(20:0/19:0); PA(20:0/20:0); PA(20:0/20:1(11Z)); PA(20:0/20:2(11Z,14Z)); PA(20:0/20:3(5Z,11Z,14Z)-O(8,9)); PA(20:0/20:3(5Z,8Z,11Z)); PA(20:0/20:3(5Z,8Z,11Z)-O(14R,15S)); PA(20:0/20:3(5Z,8Z,14Z)-O(11S,12R)); PA(20:0/20:3(6,8,11)-OH(5)); PA(20:0/20:3(8Z,11Z,14Z)); PA(20:0/20:3(8Z,11Z,14Z)-2OH(5,6)); PA(20:0/20:3(8Z,11Z,14Z)-O(5,6)); PA(20:0/20:4(5E,8Z,12Z,14Z)-OH(11R)); PA(20:0/20:4(5Z,7E,11Z,14Z)-OH(9)); PA(20:0/20:4(5Z,8Z,10E,14Z)-OH(12S)); PA(20:0/20:4(5Z,8Z,11Z,13E)+=O(15)); PA(20:0/20:4(5Z,8Z,11Z,13E)-OH(15S)); PA(20:0/20:4(5Z,8Z,11Z,14Z)); PA(20:0/20:4(5Z,8Z,11Z,14Z)-OH(16R)); PA(20:0/20:4(5Z,8Z,11Z,14Z)-OH(17)); PA(20:0/20:4(5Z,8Z,11Z,14Z)-OH(18R)); PA(20:0/20:4(5Z,8Z,11Z,14Z)-OH(19S)); PA(20:0/20:4(5Z,8Z,11Z,14Z)-OH(20)); PA(20:0/20:4(6E,8Z,11Z,13E)-2OH(5S,15S)); PA(20:0/20:4(6E,8Z,11Z,14Z)+=O(5)); PA(20:0/20:4(6E,8Z,11Z,14Z)-OH(5S)); PA(20:0/20:4(6Z,8E,10E,14Z)-2OH(5S,12R)); PA(20:0/20:4(7E,9E,11Z,13E)-3OH(5S,6R,15S)); PA(20:0/20:4(8Z,11Z,14Z,17Z)); PA(20:0/20:4(8Z,11Z,14Z,17Z)-2OH(5S,6R)); PA(20:0/20:5(5Z,8Z,10E,14Z,17Z)-OH(12)); PA(20:0/20:5(5Z,8Z,11Z,14Z,16E)-OH(18)); PA(20:0/20:5(5Z,8Z,11Z,14Z,16E)-OH(18R)); PA(20:0/20:5(5Z,8Z,11Z,14Z,17Z)); PA(20:0/20:5(6E,8Z,11Z,14Z,17Z)-OH(5)); PA(20:0/20:5(7Z,9Z,11E,13E,17Z)-3OH(5,6,15)); PA(20:0/21:0); PA(20:0/22:0); PA(20:0/22:1(13Z)); PA(20:0/22:2(13Z,16Z)); PA(20:0/22:4(7Z,10Z,13Z,16Z)); PA(20:0/22:5(4Z,7Z,10Z,13Z,16Z)); PA(20:0/22:5(4Z,7Z,10Z,13Z,19Z)-O(16,17)); PA(20:0/22:5(7Z,10Z,13Z,16Z,19Z)); PA(20:0/22:6(4Z,7Z,10Z,12E,16Z,19Z)-OH(14)); PA(20:0/22:6(4Z,7Z,10Z,13E,15E,19Z)-OH(17)); PA(20:0/22:6(4Z,7Z,10Z,13Z,16Z,19Z)); PA(20:0/22:6(4Z,7Z,11E,13Z,15E,19Z)-2OH(10S,17)); PA(20:0/22:6(4Z,8Z,10Z,13Z,16Z,19Z)-OH(7)); PA(20:0/22:6(5Z,7Z,10Z,13Z,16Z,19Z)-OH(4)); PA(20:0/22:6(5Z,8E,10Z,13Z,15E,19Z)-2OH(7S, 17S)); PA(20:0/24:0); PA(20:0/24:1(15Z)); PA(20:0/5-iso PGF2VI); PA(20:0/6 keto-PGF1alpha); PA(20:0/8:0); PA(20:0/a-13:0); PA(20:0/a-15:0); PA(20:0/a-17:0); PA(20:0/a-21:0); PA(20:0/a-25:0); PA(20:0/i-12:0); PA(20:0/i-13:0); PA(20:0/i-14:0); PA(20:0/i-15:0); PA(20:0/i-16:0); PA(20:0/i-17:0); PA(20:0/i-18:0); PA(20:0/i-19:0); PA(20:0/i-20:0); PA(20:0/i-21:0); PA(20:0/i-22:0); PA(20:0/i-24:0); PA(20:0/LTE4); PA(20:0/PGD1); PA(20:0/PGD2); PA(20:0/PGE1); PA(20:0/PGE2); PA(20:0/PGF1alpha); PA(20:0/PGF2alpha); PA(20:0/PGJ2); PA(20:0/TXB2); PA(20:1(11Z)/14:0); PA(20:1(11Z)/14:1(9Z)); PA(20:1(11Z)/15:0); PA(20:1(11Z)/16:0); PA(20:1(11Z)/16:1(9Z)); PA(20:1(11Z)/18:0); PA(20:1(11Z)/18:1(11Z)); PA(20:1(11Z)/18:1(12Z)-2OH(9,10)); PA(20:1(11Z)/18:1(12Z)-O(9S,10R)); PA(20:1(11Z)/18:1(9Z)); PA(20:1(11Z)/18:1(9Z)-O(12,13)); PA(20:1(11Z)/18:2(10E,12Z)+=O(9)); PA(20:1(11Z)/18:2(9Z,11E)+=O(13)); PA(20:1(11Z)/18:2(9Z,12Z)); PA(20:1(11Z)/18:3(10,12,15)-OH(9)); PA(20:1(11Z)/18:3(6Z,9Z,12Z)); PA(20:1(11Z)/18:3(9,11,15)-OH(13)); PA(20:1(11Z)/18:3(9Z,12Z,15Z)); PA(20:1(11Z)/18:4(6Z,9Z,12Z,15Z)); PA(20:1(11Z)/20:0); PA(20:1(11Z)/20:1(11Z)); PA(20:1(11Z)/20:2(11Z,14Z)); PA(20:1(11Z)/20:3(5Z,11Z,14Z)-O(8,9)); PA(20:1(11Z)/20:3(5Z,8Z,11Z)); PA(20:1(11Z)/20:3(5Z,8Z,11Z)-O(14R,15S)); PA(20:1(11Z)/20:3(5Z,8Z,14Z)-O(11S,12R)); PA(20:1(11Z)/20:3(6,8,11)-OH(5)); PA(20:1(11Z)/20:3(8Z,11Z,14Z)); PA(20:1(11Z)/20:3(8Z,11Z,14Z)-2OH(5,6)); PA(20:1(11Z)/20:3(8Z,11Z,14Z)-O(5,6)); PA(20:1(11Z)/20:4(5E,8Z,12Z,14Z)-OH(11R)); PA(20:1(11Z)/20:4(5Z,7E,11Z,14Z)-OH(9)); PA(20:1(11Z)/20:4(5Z,8Z,10E,14Z)-OH(12S)); PA(20:1(11Z)/20:4(5Z,8Z,11Z,13E)+=O(15)); PA(20:1(11Z)/20:4(5Z,8Z,11Z,13E)-OH(15S)); PA(20:1(11Z)/20:4(5Z,8Z,11Z,14Z)); PA(20:1(11Z)/20:4(5Z,8Z,11Z,14Z)-OH(16R)); PA(20:1(11Z)/20:4(5Z,8Z,11Z,14Z)-OH(17)); PA(20:1(11Z)/20:4(5Z,8Z,11Z,14Z)-OH(18R)); PA(20:1(11Z)/20:4(5Z,8Z,11Z,14Z)-OH(19S)); PA(20:1(11Z)/20:4(5Z,8Z,11Z,14Z)-OH(20)); PA(20:1(11Z)/20:4(6E,8Z,11Z,13E)-2OH(5S,15S)); PA(20:1(11Z)/20:4(6E,8Z,11Z,14Z)+=O(5)); PA(20:1(11Z)/20:4(6E,8Z,11Z,14Z)-OH(5S)); PA(20:1(11Z)/20:4(6Z,8E,10E,14Z)-2OH(5S,12R)); PA(20:1(11Z)/20:4(7E,9E,11Z,13E)-3OH(5S,6R,15S)); PA(20:1(11Z)/20:4(8Z,11Z,14Z,17Z)); PA(20:1(11Z)/20:4(8Z,11Z,14Z,17Z)-2OH(5S,6R)); PA(20:1(11Z)/20:5(5Z,8Z,10E,14Z,17Z)-OH(12)); PA(20:1(11Z)/20:5(5Z,8Z,11Z,14Z,16E)-OH(18)); PA(20:1(11Z)/20:5(5Z,8Z,11Z,14Z,16E)-OH(18R)); PA(20:1(11Z)/20:5(5Z,8Z,11Z,14Z,17Z)); PA(20:1(11Z)/20:5(6E,8Z,11Z,14Z,17Z)-OH(5)); PA(20:1(11Z)/20:5(7Z,9Z,11E,13E,17Z)-3OH(5,6,15)); PA(20:1(11Z)/22:0); PA(20:1(11Z)/22:1(13Z)); PA(20:1(11Z)/22:2(13Z,16Z)); PA(20:1(11Z)/22:4(7Z,10Z,13Z,16Z)); PA(20:1(11Z)/22:5(4Z,7Z,10Z,13Z,16Z)); PA(20:1(11Z)/22:5(4Z,7Z,10Z,13Z,19Z)-O(16,17)); PA(20:1(11Z)/22:5(7Z,10Z,13Z,16Z,19Z)); PA(20:1(11Z)/22:6(4Z,7Z,10Z,12E,16Z,19Z)-OH(14)); PA(20:1(11Z)/22:6(4Z,7Z,10Z,13E,15E,19Z)-OH(17)); PA(20:1(11Z)/22:6(4Z,7Z,10Z,13Z,16Z,19Z)); PA(20:1(11Z)/22:6(4Z,7Z,11E,13Z,15E,19Z)-2OH(10S,17)); PA(20:1(11Z)/22:6(4Z,8Z,10Z,13Z,16Z,19Z)-OH(7)); PA(20:1(11Z)/22:6(5Z,7Z,10Z,13Z,16Z,19Z)-OH(4)); PA(20:1(11Z)/22:6(5Z,8E,10Z,13Z,15E,19Z)-2OH(7S, 17S)); PA(20:1(11Z)/24:0); PA(20:1(11Z)/24:1(15Z)); PA(20:1(11Z)/5-iso PGF2VI); PA(20:1(11Z)/6 keto-PGF1alpha); PA(20:1(11Z)/LTE4); PA(20:1(11Z)/PGD1); PA(20:1(11Z)/PGD2); PA(20:1(11Z)/PGE1); PA(20:1(11Z)/PGE2); PA(20:1(11Z)/PGF1alpha); PA(20:1(11Z)/PGF2alpha); PA(20:1(11Z)/PGJ2); PA(20:1(11Z)/TXB2); PA(20:2(11Z,14Z)/14:0); PA(20:2(11Z,14Z)/14:1(9Z)); PA(20:2(11Z,14Z)/15:0); PA(20:2(11Z,14Z)/16:0); PA(20:2(11Z,14Z)/16:1(9Z)); PA(20:2(11Z,14Z)/18:0); PA(20:2(11Z,14Z)/18:1(11Z)); PA(20:2(11Z,14Z)/18:1(12Z)-2OH(9,10)); PA(20:2(11Z,14Z)/18:1(12Z)-O(9S,10R)); PA(20:2(11Z,14Z)/18:1(9Z)); PA(20:2(11Z,14Z)/18:1(9Z)-O(12,13)); PA(20:2(11Z,14Z)/18:2(10E,12Z)+=O(9)); PA(20:2(11Z,14Z)/18:2(9Z,11E)+=O(13)); PA(20:2(11Z,14Z)/18:2(9Z,12Z)); PA(20:2(11Z,14Z)/18:3(10,12,15)-OH(9)); PA(20:2(11Z,14Z)/18:3(6Z,9Z,12Z)); PA(20:2(11Z,14Z)/18:3(9,11,15)-OH(13)); PA(20:2(11Z,14Z)/18:3(9Z,12Z,15Z)); PA(20:2(11Z,14Z)/18:4(6Z,9Z,12Z,15Z)); PA(20:2(11Z,14Z)/20:0); PA(20:2(11Z,14Z)/20:1(11Z)); PA(20:2(11Z,14Z)/20:2(11Z,14Z)); PA(20:2(11Z,14Z)/20:3(5Z,11Z,14Z)-O(8,9)); PA(20:2(11Z,14Z)/20:3(5Z,8Z,11Z)); PA(20:2(11Z,14Z)/20:3(5Z,8Z,11Z)-O(14R,15S)); PA(20:2(11Z,14Z)/20:3(5Z,8Z,14Z)-O(11S,12R)); PA(20:2(11Z,14Z)/20:3(6,8,11)-OH(5)); PA(20:2(11Z,14Z)/20:3(8Z,11Z,14Z)); PA(20:2(11Z,14Z)/20:3(8Z,11Z,14Z)-2OH(5,6)); PA(20:2(11Z,14Z)/20:3(8Z,11Z,14Z)-O(5,6)); PA(20:2(11Z,14Z)/20:4(5E,8Z,12Z,14Z)-OH(11R)); PA(20:2(11Z,14Z)/20:4(5Z,7E,11Z,14Z)-OH(9)); PA(20:2(11Z,14Z)/20:4(5Z,8Z,10E,14Z)-OH(12S)); PA(20:2(11Z,14Z)/20:4(5Z,8Z,11Z,13E)+=O(15)); PA(20:2(11Z,14Z)/20:4(5Z,8Z,11Z,13E)-OH(15S)); PA(20:2(11Z,14Z)/20:4(5Z,8Z,11Z,14Z)); PA(20:2(11Z,14Z)/20:4(5Z,8Z,11Z,14Z)-OH(16R)); PA(20:2(11Z,14Z)/20:4(5Z,8Z,11Z,14Z)-OH(17)); PA(20:2(11Z,14Z)/20:4(5Z,8Z,11Z,14Z)-OH(18R)); PA(20:2(11Z,14Z)/20:4(5Z,8Z,11Z,14Z)-OH(19S)); PA(20:2(11Z,14Z)/20:4(5Z,8Z,11Z,14Z)-OH(20)); PA(20:2(11Z,14Z)/20:4(6E,8Z,11Z,13E)-2OH(5S,15S)); PA(20:2(11Z,14Z)/20:4(6E,8Z,11Z,14Z)+=O(5)); PA(20:2(11Z,14Z)/20:4(6E,8Z,11Z,14Z)-OH(5S)); PA(20:2(11Z,14Z)/20:4(6Z,8E,10E,14Z)-2OH(5S,12R)); PA(20:2(11Z,14Z)/20:4(7E,9E,11Z,13E)-3OH(5S,6R,15S)); PA(20:2(11Z,14Z)/20:4(8Z,11Z,14Z,17Z)); PA(20:2(11Z,14Z)/20:4(8Z,11Z,14Z,17Z)-2OH(5S,6R)); PA(20:2(11Z,14Z)/20:5(5Z,8Z,10E,14Z,17Z)-OH(12)); PA(20:2(11Z,14Z)/20:5(5Z,8Z,11Z,14Z,16E)-OH(18)); PA(20:2(11Z,14Z)/20:5(5Z,8Z,11Z,14Z,16E)-OH(18R)); PA(20:2(11Z,14Z)/20:5(5Z,8Z,11Z,14Z,17Z)); PA(20:2(11Z,14Z)/20:5(6E,8Z,11Z,14Z,17Z)-OH(5)); PA(20:2(11Z,14Z)/20:5(7Z,9Z,11E,13E,17Z)-3OH(5,6,15)); PA(20:2(11Z,14Z)/22:0); PA(20:2(11Z,14Z)/22:1(13Z)); PA(20:2(11Z,14Z)/22:2(13Z,16Z)); PA(20:2(11Z,14Z)/22:4(7Z,10Z,13Z,16Z)); PA(20:2(11Z,14Z)/22:5(4Z,7Z,10Z,13Z,16Z)); PA(20:2(11Z,14Z)/22:5(4Z,7Z,10Z,13Z,19Z)-O(16,17)); PA(20:2(11Z,14Z)/22:5(7Z,10Z,13Z,16Z,19Z)); PA(20:2(11Z,14Z)/22:6(4Z,7Z,10Z,12E,16Z,19Z)-OH(14)); PA(20:2(11Z,14Z)/22:6(4Z,7Z,10Z,13E,15E,19Z)-OH(17)); PA(20:2(11Z,14Z)/22:6(4Z,7Z,10Z,13Z,16Z,19Z)); PA(20:2(11Z,14Z)/22:6(4Z,7Z,11E,13Z,15E,19Z)-2OH(10S,17)); PA(20:2(11Z,14Z)/22:6(4Z,8Z,10Z,13Z,16Z,19Z)-OH(7)); PA(20:2(11Z,14Z)/22:6(5Z,7Z,10Z,13Z,16Z,19Z)-OH(4)); PA(20:2(11Z,14Z)/22:6(5Z,8E,10Z,13Z,15E,19Z)-2OH(7S, 17S)); PA(20:2(11Z,14Z)/24:0); PA(20:2(11Z,14Z)/24:1(15Z)); PA(20:2(11Z,14Z)/5-iso PGF2VI); PA(20:2(11Z,14Z)/6 keto-PGF1alpha); PA(20:2(11Z,14Z)/LTE4); PA(20:2(11Z,14Z)/PGD1); PA(20:2(11Z,14Z)/PGD2); PA(20:2(11Z,14Z)/PGE1); PA(20:2(11Z,14Z)/PGE2); PA(20:2(11Z,14Z)/PGF1alpha); PA(20:2(11Z,14Z)/PGF2alpha); PA(20:2(11Z,14Z)/PGJ2); PA(20:2(11Z,14Z)/TXB2); PA(20:3(5Z,11Z,14Z)-O(8,9)/10:0); PA(20:3(5Z,11Z,14Z)-O(8,9)/12:0); PA(20:3(5Z,11Z,14Z)-O(8,9)/13:0); PA(20:3(5Z,11Z,14Z)-O(8,9)/14:0); PA(20:3(5Z,11Z,14Z)-O(8,9)/14:1(9Z)); PA(20:3(5Z,11Z,14Z)-O(8,9)/15:0); PA(20:3(5Z,11Z,14Z)-O(8,9)/16:0); PA(20:3(5Z,11Z,14Z)-O(8,9)/16:1(9Z)); PA(20:3(5Z,11Z,14Z)-O(8,9)/17:0); PA(20:3(5Z,11Z,14Z)-O(8,9)/18:0); PA(20:3(5Z,11Z,14Z)-O(8,9)/18:1(11Z)); PA(20:3(5Z,11Z,14Z)-O(8,9)/18:1(9Z)); PA(20:3(5Z,11Z,14Z)-O(8,9)/18:2(9Z,11Z)); PA(20:3(5Z,11Z,14Z)-O(8,9)/18:2(9Z,12Z)); PA(20:3(5Z,11Z,14Z)-O(8,9)/18:3(6Z,9Z,12Z)); PA(20:3(5Z,11Z,14Z)-O(8,9)/18:3(9Z,12Z,15Z)); PA(20:3(5Z,11Z,14Z)-O(8,9)/18:4(6Z,9Z,12Z,15Z)); PA(20:3(5Z,11Z,14Z)-O(8,9)/19:0); PA(20:3(5Z,11Z,14Z)-O(8,9)/19:2(10Z,13Z)); PA(20:3(5Z,11Z,14Z)-O(8,9)/20:0); PA(20:3(5Z,11Z,14Z)-O(8,9)/20:1(11Z)); PA(20:3(5Z,11Z,14Z)-O(8,9)/20:2(11Z,14Z)); PA(20:3(5Z,11Z,14Z)-O(8,9)/20:3(5Z,8Z,11Z)); PA(20:3(5Z,11Z,14Z)-O(8,9)/20:3(8Z,11Z,14Z)); PA(20:3(5Z,11Z,14Z)-O(8,9)/20:4(5Z,8Z,11Z,14Z)); PA(20:3(5Z,11Z,14Z)-O(8,9)/20:4(8Z,11Z,14Z,17Z)); PA(20:3(5Z,11Z,14Z)-O(8,9)/20:5(5Z,8Z,11Z,14Z,17Z)); PA(20:3(5Z,11Z,14Z)-O(8,9)/21:0); PA(20:3(5Z,11Z,14Z)-O(8,9)/22:0); PA(20:3(5Z,11Z,14Z)-O(8,9)/22:1(13Z)); PA(20:3(5Z,11Z,14Z)-O(8,9)/22:2(13Z,16Z)); PA(20:3(5Z,11Z,14Z)-O(8,9)/22:4(7Z,10Z,13Z,16Z)); PA(20:3(5Z,11Z,14Z)-O(8,9)/22:5(4Z,7Z,10Z,13Z,16Z)); PA(20:3(5Z,11Z,14Z)-O(8,9)/22:5(7Z,10Z,13Z,16Z,19Z)); PA(20:3(5Z,11Z,14Z)-O(8,9)/22:6(4Z,7Z,10Z,13Z,16Z,19Z)); PA(20:3(5Z,11Z,14Z)-O(8,9)/24:0); PA(20:3(5Z,11Z,14Z)-O(8,9)/24:1(15Z)); PA(20:3(5Z,11Z,14Z)-O(8,9)/2:0); PA(20:3(5Z,11Z,14Z)-O(8,9)/8:0); PA(20:3(5Z,11Z,14Z)-O(8,9)/a-13:0); PA(20:3(5Z,11Z,14Z)-O(8,9)/a-15:0); PA(20:3(5Z,11Z,14Z)-O(8,9)/a-17:0); PA(20:3(5Z,11Z,14Z)-O(8,9)/a-21:0); PA(20:3(5Z,11Z,14Z)-O(8,9)/a-25:0); PA(20:3(5Z,11Z,14Z)-O(8,9)/i-12:0); PA(20:3(5Z,11Z,14Z)-O(8,9)/i-13:0); PA(20:3(5Z,11Z,14Z)-O(8,9)/i-14:0); PA(20:3(5Z,11Z,14Z)-O(8,9)/i-15:0); PA(20:3(5Z,11Z,14Z)-O(8,9)/i-16:0); PA(20:3(5Z,11Z,14Z)-O(8,9)/i-17:0); PA(20:3(5Z,11Z,14Z)-O(8,9)/i-18:0); PA(20:3(5Z,11Z,14Z)-O(8,9)/i-19:0); PA(20:3(5Z,11Z,14Z)-O(8,9)/i-20:0); PA(20:3(5Z,11Z,14Z)-O(8,9)/i-21:0); PA(20:3(5Z,11Z,14Z)-O(8,9)/i-22:0); PA(20:3(5Z,11Z,14Z)-O(8,9)/i-24:0); PA(20:3(5Z,11Z,14Z)-O(8,9)/P-16:0); PA(20:3(5Z,8Z,11Z)-O(14R,15S)/10:0); PA(20:3(5Z,8Z,11Z)-O(14R,15S)/12:0); PA(20:3(5Z,8Z,11Z)-O(14R,15S)/13:0); PA(20:3(5Z,8Z,11Z)-O(14R,15S)/14:0); PA(20:3(5Z,8Z,11Z)-O(14R,15S)/14:1(9Z)); PA(20:3(5Z,8Z,11Z)-O(14R,15S)/15:0); PA(20:3(5Z,8Z,11Z)-O(14R,15S)/16:0); PA(20:3(5Z,8Z,11Z)-O(14R,15S)/16:1(9Z)); PA(20:3(5Z,8Z,11Z)-O(14R,15S)/17:0); PA(20:3(5Z,8Z,11Z)-O(14R,15S)/18:0); PA(20:3(5Z,8Z,11Z)-O(14R,15S)/18:1(11Z)); PA(20:3(5Z,8Z,11Z)-O(14R,15S)/18:1(9Z)); PA(20:3(5Z,8Z,11Z)-O(14R,15S)/18:2(9Z,11Z)); PA(20:3(5Z,8Z,11Z)-O(14R,15S)/18:2(9Z,12Z)); PA(20:3(5Z,8Z,11Z)-O(14R,15S)/18:3(6Z,9Z,12Z)); PA(20:3(5Z,8Z,11Z)-O(14R,15S)/18:3(9Z,12Z,15Z)); PA(20:3(5Z,8Z,11Z)-O(14R,15S)/18:4(6Z,9Z,12Z,15Z)); PA(20:3(5Z,8Z,11Z)-O(14R,15S)/19:0); PA(20:3(5Z,8Z,11Z)-O(14R,15S)/19:2(10Z,13Z)); PA(20:3(5Z,8Z,11Z)-O(14R,15S)/20:0); PA(20:3(5Z,8Z,11Z)-O(14R,15S)/20:1(11Z)); PA(20:3(5Z,8Z,11Z)-O(14R,15S)/20:2(11Z,14Z)); PA(20:3(5Z,8Z,11Z)-O(14R,15S)/20:3(5Z,8Z,11Z)); PA(20:3(5Z,8Z,11Z)-O(14R,15S)/20:3(8Z,11Z,14Z)); PA(20:3(5Z,8Z,11Z)-O(14R,15S)/20:4(5Z,8Z,11Z,14Z)); PA(20:3(5Z,8Z,11Z)-O(14R,15S)/20:4(8Z,11Z,14Z,17Z)); PA(20:3(5Z,8Z,11Z)-O(14R,15S)/20:5(5Z,8Z,11Z,14Z,17Z)); PA(20:3(5Z,8Z,11Z)-O(14R,15S)/21:0); PA(20:3(5Z,8Z,11Z)-O(14R,15S)/22:0); PA(20:3(5Z,8Z,11Z)-O(14R,15S)/22:1(13Z)); PA(20:3(5Z,8Z,11Z)-O(14R,15S)/22:2(13Z,16Z)); PA(20:3(5Z,8Z,11Z)-O(14R,15S)/22:4(7Z,10Z,13Z,16Z)); PA(20:3(5Z,8Z,11Z)-O(14R,15S)/22:5(4Z,7Z,10Z,13Z,16Z)); PA(20:3(5Z,8Z,11Z)-O(14R,15S)/22:5(7Z,10Z,13Z,16Z,19Z)); PA(20:3(5Z,8Z,11Z)-O(14R,15S)/22:6(4Z,7Z,10Z,13Z,16Z,19Z)); PA(20:3(5Z,8Z,11Z)-O(14R,15S)/24:0); PA(20:3(5Z,8Z,11Z)-O(14R,15S)/24:1(15Z)); PA(20:3(5Z,8Z,11Z)-O(14R,15S)/2:0); PA(20:3(5Z,8Z,11Z)-O(14R,15S)/8:0); PA(20:3(5Z,8Z,11Z)-O(14R,15S)/a-13:0); PA(20:3(5Z,8Z,11Z)-O(14R,15S)/a-15:0); PA(20:3(5Z,8Z,11Z)-O(14R,15S)/a-17:0); PA(20:3(5Z,8Z,11Z)-O(14R,15S)/a-21:0); PA(20:3(5Z,8Z,11Z)-O(14R,15S)/a-25:0); PA(20:3(5Z,8Z,11Z)-O(14R,15S)/i-12:0); PA(20:3(5Z,8Z,11Z)-O(14R,15S)/i-13:0); PA(20:3(5Z,8Z,11Z)-O(14R,15S)/i-14:0); PA(20:3(5Z,8Z,11Z)-O(14R,15S)/i-15:0); PA(20:3(5Z,8Z,11Z)-O(14R,15S)/i-16:0); PA(20:3(5Z,8Z,11Z)-O(14R,15S)/i-17:0); PA(20:3(5Z,8Z,11Z)-O(14R,15S)/i-18:0); PA(20:3(5Z,8Z,11Z)-O(14R,15S)/i-19:0); PA(20:3(5Z,8Z,11Z)-O(14R,15S)/i-20:0); PA(20:3(5Z,8Z,11Z)-O(14R,15S)/i-21:0); PA(20:3(5Z,8Z,11Z)-O(14R,15S)/i-22:0); PA(20:3(5Z,8Z,11Z)-O(14R,15S)/i-24:0); PA(20:3(5Z,8Z,11Z)-O(14R,15S)/P-16:0); PA(20:3(5Z,8Z,11Z)/14:0); PA(20:3(5Z,8Z,11Z)/14:1(9Z)); PA(20:3(5Z,8Z,11Z)/15:0); PA(20:3(5Z,8Z,11Z)/16:0); PA(20:3(5Z,8Z,11Z)/16:1(9Z)); PA(20:3(5Z,8Z,11Z)/18:0); PA(20:3(5Z,8Z,11Z)/18:1(11Z)); PA(20:3(5Z,8Z,11Z)/18:1(12Z)-2OH(9,10)); PA(20:3(5Z,8Z,11Z)/18:1(12Z)-O(9S,10R)); PA(20:3(5Z,8Z,11Z)/18:1(9Z)); PA(20:3(5Z,8Z,11Z)/18:1(9Z)-O(12,13)); PA(20:3(5Z,8Z,11Z)/18:2(10E,12Z)+=O(9)); PA(20:3(5Z,8Z,11Z)/18:2(9Z,11E)+=O(13)); PA(20:3(5Z,8Z,11Z)/18:2(9Z,12Z)); PA(20:3(5Z,8Z,11Z)/18:3(10,12,15)-OH(9)); PA(20:3(5Z,8Z,11Z)/18:3(6Z,9Z,12Z)); PA(20:3(5Z,8Z,11Z)/18:3(9,11,15)-OH(13)); PA(20:3(5Z,8Z,11Z)/18:3(9Z,12Z,15Z)); PA(20:3(5Z,8Z,11Z)/18:4(6Z,9Z,12Z,15Z)); PA(20:3(5Z,8Z,11Z)/20:0); PA(20:3(5Z,8Z,11Z)/20:1(11Z)); PA(20:3(5Z,8Z,11Z)/20:2(11Z,14Z)); PA(20:3(5Z,8Z,11Z)/20:3(5Z,11Z,14Z)-O(8,9)); PA(20:3(5Z,8Z,11Z)/20:3(5Z,8Z,11Z)); PA(20:3(5Z,8Z,11Z)/20:3(5Z,8Z,11Z)-O(14R,15S)); PA(20:3(5Z,8Z,11Z)/20:3(5Z,8Z,14Z)-O(11S,12R)); PA(20:3(5Z,8Z,11Z)/20:3(6,8,11)-OH(5)); PA(20:3(5Z,8Z,11Z)/20:3(8Z,11Z,14Z)); PA(20:3(5Z,8Z,11Z)/20:3(8Z,11Z,14Z)-2OH(5,6)); PA(20:3(5Z,8Z,11Z)/20:3(8Z,11Z,14Z)-O(5,6)); PA(20:3(5Z,8Z,11Z)/20:4(5E,8Z,12Z,14Z)-OH(11R)); PA(20:3(5Z,8Z,11Z)/20:4(5Z,7E,11Z,14Z)-OH(9)); PA(20:3(5Z,8Z,11Z)/20:4(5Z,8Z,10E,14Z)-OH(12S)); PA(20:3(5Z,8Z,11Z)/20:4(5Z,8Z,11Z,13E)+=O(15)); PA(20:3(5Z,8Z,11Z)/20:4(5Z,8Z,11Z,13E)-OH(15S)); PA(20:3(5Z,8Z,11Z)/20:4(5Z,8Z,11Z,14Z)); PA(20:3(5Z,8Z,11Z)/20:4(5Z,8Z,11Z,14Z)-OH(16R)); PA(20:3(5Z,8Z,11Z)/20:4(5Z,8Z,11Z,14Z)-OH(17)); PA(20:3(5Z,8Z,11Z)/20:4(5Z,8Z,11Z,14Z)-OH(18R)); PA(20:3(5Z,8Z,11Z)/20:4(5Z,8Z,11Z,14Z)-OH(19S)); PA(20:3(5Z,8Z,11Z)/20:4(5Z,8Z,11Z,14Z)-OH(20)); PA(20:3(5Z,8Z,11Z)/20:4(6E,8Z,11Z,13E)-2OH(5S,15S)); PA(20:3(5Z,8Z,11Z)/20:4(6E,8Z,11Z,14Z)+=O(5)); PA(20:3(5Z,8Z,11Z)/20:4(6E,8Z,11Z,14Z)-OH(5S)); PA(20:3(5Z,8Z,11Z)/20:4(6Z,8E,10E,14Z)-2OH(5S,12R)); PA(20:3(5Z,8Z,11Z)/20:4(7E,9E,11Z,13E)-3OH(5S,6R,15S)); PA(20:3(5Z,8Z,11Z)/20:4(8Z,11Z,14Z,17Z)); PA(20:3(5Z,8Z,11Z)/20:4(8Z,11Z,14Z,17Z)-2OH(5S,6R)); PA(20:3(5Z,8Z,11Z)/20:5(5Z,8Z,10E,14Z,17Z)-OH(12)); PA(20:3(5Z,8Z,11Z)/20:5(5Z,8Z,11Z,14Z,16E)-OH(18)); PA(20:3(5Z,8Z,11Z)/20:5(5Z,8Z,11Z,14Z,16E)-OH(18R)); PA(20:3(5Z,8Z,11Z)/20:5(5Z,8Z,11Z,14Z,17Z)); PA(20:3(5Z,8Z,11Z)/20:5(6E,8Z,11Z,14Z,17Z)-OH(5)); PA(20:3(5Z,8Z,11Z)/20:5(7Z,9Z,11E,13E,17Z)-3OH(5,6,15)); PA(20:3(5Z,8Z,11Z)/22:0); PA(20:3(5Z,8Z,11Z)/22:1(13Z)); PA(20:3(5Z,8Z,11Z)/22:2(13Z,16Z)); PA(20:3(5Z,8Z,11Z)/22:4(7Z,10Z,13Z,16Z)); PA(20:3(5Z,8Z,11Z)/22:5(4Z,7Z,10Z,13Z,16Z)); PA(20:3(5Z,8Z,11Z)/22:5(4Z,7Z,10Z,13Z,19Z)-O(16,17)); PA(20:3(5Z,8Z,11Z)/22:5(7Z,10Z,13Z,16Z,19Z)); PA(20:3(5Z,8Z,11Z)/22:6(4Z,7Z,10Z,12E,16Z,19Z)-OH(14)); PA(20:3(5Z,8Z,11Z)/22:6(4Z,7Z,10Z,13E,15E,19Z)-OH(17)); PA(20:3(5Z,8Z,11Z)/22:6(4Z,7Z,10Z,13Z,16Z,19Z)); PA(20:3(5Z,8Z,11Z)/22:6(4Z,7Z,11E,13Z,15E,19Z)-2OH(10S,17)); PA(20:3(5Z,8Z,11Z)/22:6(4Z,8Z,10Z,13Z,16Z,19Z)-OH(7)); PA(20:3(5Z,8Z,11Z)/22:6(5Z,7Z,10Z,13Z,16Z,19Z)-OH(4)); PA(20:3(5Z,8Z,11Z)/22:6(5Z,8E,10Z,13Z,15E,19Z)-2OH(7S, 17S)); PA(20:3(5Z,8Z,11Z)/24:0); PA(20:3(5Z,8Z,11Z)/24:1(15Z)); PA(20:3(5Z,8Z,11Z)/5-iso PGF2VI); PA(20:3(5Z,8Z,11Z)/6 keto-PGF1alpha); PA(20:3(5Z,8Z,11Z)/LTE4); PA(20:3(5Z,8Z,11Z)/PGD1); PA(20:3(5Z,8Z,11Z)/PGD2); PA(20:3(5Z,8Z,11Z)/PGE1); PA(20:3(5Z,8Z,11Z)/PGE2); PA(20:3(5Z,8Z,11Z)/PGF1alpha); PA(20:3(5Z,8Z,11Z)/PGF2alpha); PA(20:3(5Z,8Z,11Z)/PGJ2); PA(20:3(5Z,8Z,11Z)/TXB2); PA(20:3(5Z,8Z,14Z)-O(11S,12R)/10:0); PA(20:3(5Z,8Z,14Z)-O(11S,12R)/12:0); PA(20:3(5Z,8Z,14Z)-O(11S,12R)/13:0); PA(20:3(5Z,8Z,14Z)-O(11S,12R)/14:0); PA(20:3(5Z,8Z,14Z)-O(11S,12R)/14:1(9Z)); PA(20:3(5Z,8Z,14Z)-O(11S,12R)/15:0); PA(20:3(5Z,8Z,14Z)-O(11S,12R)/16:0); PA(20:3(5Z,8Z,14Z)-O(11S,12R)/16:1(9Z)); PA(20:3(5Z,8Z,14Z)-O(11S,12R)/17:0); PA(20:3(5Z,8Z,14Z)-O(11S,12R)/18:0); PA(20:3(5Z,8Z,14Z)-O(11S,12R)/18:1(11Z)); PA(20:3(5Z,8Z,14Z)-O(11S,12R)/18:1(9Z)); PA(20:3(5Z,8Z,14Z)-O(11S,12R)/18:2(9Z,11Z)); PA(20:3(5Z,8Z,14Z)-O(11S,12R)/18:2(9Z,12Z)); PA(20:3(5Z,8Z,14Z)-O(11S,12R)/18:3(6Z,9Z,12Z)); PA(20:3(5Z,8Z,14Z)-O(11S,12R)/18:3(9Z,12Z,15Z)); PA(20:3(5Z,8Z,14Z)-O(11S,12R)/18:4(6Z,9Z,12Z,15Z)); PA(20:3(5Z,8Z,14Z)-O(11S,12R)/19:0); PA(20:3(5Z,8Z,14Z)-O(11S,12R)/19:2(10Z,13Z)); PA(20:3(5Z,8Z,14Z)-O(11S,12R)/20:0); PA(20:3(5Z,8Z,14Z)-O(11S,12R)/20:1(11Z)); PA(20:3(5Z,8Z,14Z)-O(11S,12R)/20:2(11Z,14Z)); PA(20:3(5Z,8Z,14Z)-O(11S,12R)/20:3(5Z,8Z,11Z)); PA(20:3(5Z,8Z,14Z)-O(11S,12R)/20:3(8Z,11Z,14Z)); PA(20:3(5Z,8Z,14Z)-O(11S,12R)/20:4(5Z,8Z,11Z,14Z)); PA(20:3(5Z,8Z,14Z)-O(11S,12R)/20:4(8Z,11Z,14Z,17Z)); PA(20:3(5Z,8Z,14Z)-O(11S,12R)/20:5(5Z,8Z,11Z,14Z,17Z)); PA(20:3(5Z,8Z,14Z)-O(11S,12R)/21:0); PA(20:3(5Z,8Z,14Z)-O(11S,12R)/22:0); PA(20:3(5Z,8Z,14Z)-O(11S,12R)/22:1(13Z)); PA(20:3(5Z,8Z,14Z)-O(11S,12R)/22:2(13Z,16Z)); PA(20:3(5Z,8Z,14Z)-O(11S,12R)/22:4(7Z,10Z,13Z,16Z)); PA(20:3(5Z,8Z,14Z)-O(11S,12R)/22:5(4Z,7Z,10Z,13Z,16Z)); PA(20:3(5Z,8Z,14Z)-O(11S,12R)/22:5(7Z,10Z,13Z,16Z,19Z)); PA(20:3(5Z,8Z,14Z)-O(11S,12R)/22:6(4Z,7Z,10Z,13Z,16Z,19Z)); PA(20:3(5Z,8Z,14Z)-O(11S,12R)/24:0); PA(20:3(5Z,8Z,14Z)-O(11S,12R)/24:1(15Z)); PA(20:3(5Z,8Z,14Z)-O(11S,12R)/2:0); PA(20:3(5Z,8Z,14Z)-O(11S,12R)/8:0); PA(20:3(5Z,8Z,14Z)-O(11S,12R)/a-13:0); PA(20:3(5Z,8Z,14Z)-O(11S,12R)/a-15:0); PA(20:3(5Z,8Z,14Z)-O(11S,12R)/a-17:0); PA(20:3(5Z,8Z,14Z)-O(11S,12R)/a-21:0); PA(20:3(5Z,8Z,14Z)-O(11S,12R)/a-25:0); PA(20:3(5Z,8Z,14Z)-O(11S,12R)/i-12:0); PA(20:3(5Z,8Z,14Z)-O(11S,12R)/i-13:0); PA(20:3(5Z,8Z,14Z)-O(11S,12R)/i-14:0); PA(20:3(5Z,8Z,14Z)-O(11S,12R)/i-15:0); PA(20:3(5Z,8Z,14Z)-O(11S,12R)/i-16:0); PA(20:3(5Z,8Z,14Z)-O(11S,12R)/i-17:0); PA(20:3(5Z,8Z,14Z)-O(11S,12R)/i-18:0); PA(20:3(5Z,8Z,14Z)-O(11S,12R)/i-19:0); PA(20:3(5Z,8Z,14Z)-O(11S,12R)/i-20:0); PA(20:3(5Z,8Z,14Z)-O(11S,12R)/i-21:0); PA(20:3(5Z,8Z,14Z)-O(11S,12R)/i-22:0); PA(20:3(5Z,8Z,14Z)-O(11S,12R)/i-24:0); PA(20:3(5Z,8Z,14Z)-O(11S,12R)/P-16:0); PA(20:3(6,8,11)-OH(5)/10:0); PA(20:3(6,8,11)-OH(5)/12:0); PA(20:3(6,8,11)-OH(5)/13:0); PA(20:3(6,8,11)-OH(5)/14:0); PA(20:3(6,8,11)-OH(5)/14:1(9Z)); PA(20:3(6,8,11)-OH(5)/15:0); PA(20:3(6,8,11)-OH(5)/16:0); PA(20:3(6,8,11)-OH(5)/16:1(9Z)); PA(20:3(6,8,11)-OH(5)/17:0); PA(20:3(6,8,11)-OH(5)/18:0); PA(20:3(6,8,11)-OH(5)/18:1(11Z)); PA(20:3(6,8,11)-OH(5)/18:1(9Z)); PA(20:3(6,8,11)-OH(5)/18:2(9Z,11Z)); PA(20:3(6,8,11)-OH(5)/18:2(9Z,12Z)); PA(20:3(6,8,11)-OH(5)/18:3(6Z,9Z,12Z)); PA(20:3(6,8,11)-OH(5)/18:3(9Z,12Z,15Z)); PA(20:3(6,8,11)-OH(5)/18:4(6Z,9Z,12Z,15Z)); PA(20:3(6,8,11)-OH(5)/19:0); PA(20:3(6,8,11)-OH(5)/19:2(10Z,13Z)); PA(20:3(6,8,11)-OH(5)/20:0); PA(20:3(6,8,11)-OH(5)/20:1(11Z)); PA(20:3(6,8,11)-OH(5)/20:2(11Z,14Z)); PA(20:3(6,8,11)-OH(5)/20:3(5Z,8Z,11Z)); PA(20:3(6,8,11)-OH(5)/20:3(8Z,11Z,14Z)); PA(20:3(6,8,11)-OH(5)/20:4(5Z,8Z,11Z,14Z)); PA(20:3(6,8,11)-OH(5)/20:4(8Z,11Z,14Z,17Z)); PA(20:3(6,8,11)-OH(5)/20:5(5Z,8Z,11Z,14Z,17Z)); PA(20:3(6,8,11)-OH(5)/21:0); PA(20:3(6,8,11)-OH(5)/22:0); PA(20:3(6,8,11)-OH(5)/22:1(13Z)); PA(20:3(6,8,11)-OH(5)/22:2(13Z,16Z)); PA(20:3(6,8,11)-OH(5)/22:4(7Z,10Z,13Z,16Z)); PA(20:3(6,8,11)-OH(5)/22:5(4Z,7Z,10Z,13Z,16Z)); PA(20:3(6,8,11)-OH(5)/22:5(7Z,10Z,13Z,16Z,19Z)); PA(20:3(6,8,11)-OH(5)/22:6(4Z,7Z,10Z,13Z,16Z,19Z)); PA(20:3(6,8,11)-OH(5)/24:0); PA(20:3(6,8,11)-OH(5)/24:1(15Z)); PA(20:3(6,8,11)-OH(5)/2:0); PA(20:3(6,8,11)-OH(5)/8:0); PA(20:3(6,8,11)-OH(5)/a-13:0); PA(20:3(6,8,11)-OH(5)/a-15:0); PA(20:3(6,8,11)-OH(5)/a-17:0); PA(20:3(6,8,11)-OH(5)/a-21:0); PA(20:3(6,8,11)-OH(5)/a-25:0); PA(20:3(6,8,11)-OH(5)/i-12:0); PA(20:3(6,8,11)-OH(5)/i-13:0); PA(20:3(6,8,11)-OH(5)/i-14:0); PA(20:3(6,8,11)-OH(5)/i-15:0); PA(20:3(6,8,11)-OH(5)/i-16:0)

Protein: Lysocardiolipin acyltransferase 1 (gene LCLAT1, UniProt Q6UWP7, HMDBP07309, locus 2p23.1); also called 1-AGP acyltransferase 8, 1-AGPAT 8, 1-acylglycerol-3-phosphate O-acyltransferase 8, Acyl-CoA:lysocardiolipin acyltransferase 1, SubName: Putative uncharacterized protein LCLAT1 (part 4 of 12)